A KEGG organism pathway
Organism: Escherichia coli clone D i14 (Prokaryotes > Bacteria > Enterobacteria > Escherichia)
Projected from a reference pathway through KEGG orthologs, so not all of it need apply to this organism.

Reaction sequence 1:
1) ADP => dADP. dADP + Thioredoxin disulfide + H2O <=> Thioredoxin + ADP (R02017, EC 1.17.4.1). Catalysed by ribonucleoside-diphosphate reductase alpha chain: nrdA (i14_2575), nrdE (i14_2958); ribonucleoside-diphosphate reductase beta chain: nrdB (i14_2576), nrdF (i14_2959).
2) dADP <=> dATP. ATP + dADP <=> ADP + dATP (R01137, EC 2.7.4.6). Catalysed by nucleoside-diphosphate kinase: ndk (i14_2836).
3) New starting compound: GDP => dGDP. dGDP + Thioredoxin disulfide + H2O <=> GDP + Thioredoxin (R02019, EC 1.17.4.1). Catalysed by ribonucleoside-diphosphate reductase alpha chain: nrdA, nrdE; ribonucleoside-diphosphate reductase beta chain: nrdB, nrdF.
4) dGDP <=> dGTP. ATP + dGDP <=> ADP + dGTP (R01857, EC 2.7.4.6). Catalysed by nucleoside-diphosphate kinase: ndk.
5) New starting compound: CDP => dCDP. dCDP + Thioredoxin disulfide + H2O <=> Thioredoxin + CDP (R02024, EC 1.17.4.1). Catalysed by ribonucleoside-diphosphate reductase alpha chain: nrdA, nrdE; ribonucleoside-diphosphate reductase beta chain: nrdB, nrdF.
6) dCDP <=> dCTP. ATP + dCDP <=> ADP + dCTP (R02326, EC 2.7.4.6). Catalysed by nucleoside-diphosphate kinase: ndk.
7) New starting compound: UDP <=> dUDP. dUDP + Thioredoxin disulfide + H2O <=> Thioredoxin + UDP (R02018, EC 1.17.4.1). Catalysed by ribonucleoside-diphosphate reductase alpha chain: nrdA, nrdE; ribonucleoside-diphosphate reductase beta chain: nrdB, nrdF.
8) dUDP <=> dUTP. ATP + dUDP <=> ADP + dUTP (R02331, EC 2.7.4.6). Catalysed by nucleoside-diphosphate kinase: ndk.

Reaction sequence 2:
1) UDP <=> dUDP. Reaction R02018 (nrdA, nrdE, nrdB, nrdF), as in step 7 of reaction sequence 1.
2) dUDP <=> dUTP. Reaction R02331 (ndk), as in step 8 of reaction sequence 1.
3) dUTP => dUMP. dUTP + H2O <=> dUMP + Diphosphate (R02100, EC 3.6.1.23). Catalysed by dUTP diphosphatase: dut (i14_4126).
4) dUMP => dTMP. dUMP + 5,10-Methylenetetrahydrofolate <=> Dihydrofolate + dTMP (R02101, EC 2.1.1.45). Catalysed by thymidylate synthase: thyA (i14_3143).
5) dTMP => dTDP. ATP + dTMP <=> ADP + dTDP (R02094, EC 2.7.4.9). Catalysed by dTMP kinase: tmk (i14_1252).
6) dTDP <=> dTTP. ATP + dTDP <=> ADP + dTTP (R02093, EC 2.7.4.6). Catalysed by nucleoside-diphosphate kinase: ndk.

Reaction sequence 3:
1) IMP => Xanthosine 5'-phosphate. IMP + NAD+ + H2O <=> Xanthosine 5'-phosphate + NADH + H+ (R01130, EC 1.1.1.205). Catalysed by IMP dehydrogenase: guaB (i14_2823).
2) Xanthosine 5'-phosphate => GMP. ATP + Xanthosine 5'-phosphate + Ammonia <=> AMP + Diphosphate + GMP (R01230, EC 6.3.5.2). Catalysed by GMP synthase (glutamine-hydrolysing): guaA (i14_2822). Alternatively: ATP + Xanthosine 5'-phosphate + L-Glutamine + H2O <=> AMP + Diphosphate + GMP + L-Glutamate (R01231, EC 6.3.5.2). Catalysed by GMP synthase (glutamine-hydrolysing): guaA.
3) GMP <=> GDP. ATP + GMP <=> ADP + GDP (R00332, EC 2.7.4.8). Catalysed by guanylate kinase: gmk (i14_4135).
4) GDP <=> GTP. ATP + GDP <=> ADP + GTP (R00330, EC 2.7.4.6). Catalysed by nucleoside-diphosphate kinase: ndk.

Reaction sequence 4:
1) UMP <=> UDP. ATP + UMP <=> ADP + UDP (R00158, EC 2.7.4.22). Catalysed by uridylate kinase: pyrH (i14_0191).
2) UDP <=> UTP. ATP + UDP <=> ADP + UTP (R00156, EC 2.7.4.6). Catalysed by nucleoside-diphosphate kinase: ndk.
3) UTP => CTP. ATP + UTP + Ammonia <=> ADP + Orthophosphate + CTP (R00571, EC 6.3.4.2). Catalysed by CTP synthase: pyrG (i14_3070). Alternatively: ATP + UTP + L-Glutamine + H2O <=> ADP + Orthophosphate + CTP + L-Glutamate (R00573, EC 6.3.4.2). Catalysed by CTP synthase: pyrG.
4) CTP <=> CDP. ATP + CDP <=> ADP + CTP (R00570, EC 2.7.4.6). Catalysed by nucleoside-diphosphate kinase: ndk.

Reaction sequence 5 (genes listed for only part of it):
1) AMP => IMP. Reaction R00181. No gene is listed for this step.
2) IMP => Inosine. IMP + H2O <=> Inosine + Orthophosphate (R01126, EC 3.1.3.5, 3.1.3.-). Catalysed by 5'-nucleotidase: nagD (i14_0719); 5'/3'-nucleotidase: surE (i14_3038); 5'-nucleotidase / UDP-sugar diphosphatase: ushA (i14_0575); GMP/IMP 5'-nucleotidase: yrfG (i14_3842).
3) From the substrate of step 1: AMP => Adenosine. AMP + H2O <=> Adenosine + Orthophosphate (R00183, EC 3.1.3.5). Catalysed by 5'-nucleotidase: nagD; 5'/3'-nucleotidase: surE; 5'-nucleotidase / UDP-sugar diphosphatase: ushA.
4) Adenosine => Inosine. Adenosine + H2O <=> Inosine + Ammonia (R01560, EC 3.5.4.4). Catalysed by adenosine deaminase: add (i14_1835); purine-nucleoside/S-methyl-5'-thioadenosine phosphorylase / adenosine deaminase: yfiH (i14_2912).
5) Inosine <=> Hypoxanthine. Inosine + Orthophosphate <=> Hypoxanthine + alpha-D-Ribose 1-phosphate (R01863, EC 2.4.2.1). Catalysed by purine-nucleoside phosphorylase: xapA (i14_2737); purine-nucleoside phosphorylase: deoD (i14_4981); purine-nucleoside/S-methyl-5'-thioadenosine phosphorylase / adenosine deaminase: yfiH; purine/pyrimidine-nucleoside phosphorylase: yaiE (i14_0481).
6) Hypoxanthine => Xanthine. Hypoxanthine + NAD+ + H2O <=> Xanthine + NADH + H+ (R01768, EC 1.17.1.4). Catalysed by xanthine dehydrogenase molybdenum-binding subunit: i14_3163; xanthine dehydrogenase FAD-binding subunit: ygeT (i14_3164); xanthine dehydrogenase iron-sulfur-binding subunit: i14_3165.
7) Xanthine => Urate. Xanthine + NAD+ + H2O <=> Urate + NADH + H+ (R02103, EC 1.17.1.4). Catalysed by xanthine dehydrogenase molybdenum-binding subunit: i14_3163; xanthine dehydrogenase FAD-binding subunit: ygeT; xanthine dehydrogenase iron-sulfur-binding subunit: i14_3165.

Reaction sequence 6:
1) IMP => N6-(1,2-Dicarboxyethyl)-AMP. GTP + IMP + L-Aspartate <=> GDP + Orthophosphate + N6-(1,2-Dicarboxyethyl)-AMP (R01135, EC 6.3.4.4). Catalysed by adenylosuccinate synthase: purA (i14_4769).
2) N6-(1,2-Dicarboxyethyl)-AMP => AMP. N6-(1,2-Dicarboxyethyl)-AMP <=> Fumarate + AMP (R01083, EC 4.3.2.2). Catalysed by adenylosuccinate lyase: purB (i14_1353).
3) AMP <=> ADP. ATP + AMP <=> 2 ADP (R00127, EC 2.7.4.3). Catalysed by adenylate kinase: adk (i14_0569).
4) ADP <=> ATP. ATP + NDP <=> ADP + Nucleoside triphosphate (R00331, EC 2.7.4.6). Catalysed by nucleoside-diphosphate kinase: ndk.

Reaction sequence 7:
1) GMP => Guanosine. GMP + H2O <=> Guanosine + Orthophosphate (R01227, EC 3.1.3.5, 3.1.3.-). Catalysed by 5'-nucleotidase: nagD; 5'/3'-nucleotidase: surE; 5'-nucleotidase / UDP-sugar diphosphatase: ushA; GMP/IMP 5'-nucleotidase: yrfG.
2) Guanosine <=> Guanine. Guanosine + Orthophosphate <=> Guanine + alpha-D-Ribose 1-phosphate (R02147, EC 2.4.2.1). Catalysed by purine-nucleoside phosphorylase: xapA; purine-nucleoside phosphorylase: deoD; purine-nucleoside/S-methyl-5'-thioadenosine phosphorylase / adenosine deaminase: yfiH; purine/pyrimidine-nucleoside phosphorylase: yaiE.
3) Guanine => Xanthine. Guanine + H2O <=> Xanthine + Ammonia (R01676, EC 3.5.4.3). Catalysed by guanine deaminase: ygfP (i14_3180).
4) Xanthine => Urate. Reaction R02103 (i14_3163, ygeT, i14_3165), as in step 7 of reaction sequence 5.

Further reactions:
* AMP => Adenine. AMP + H2O <=> Adenine + D-Ribose 5-phosphate (R00182, EC 3.2.2.4). Catalysed by AMP nucleosidase: amn (i14_2253); pyrimidine/purine-5'-nucleotide nucleosidase: ygdH (i14_3086).
* Adenine <=> AMP. AMP + Diphosphate <=> Adenine + 5-Phospho-alpha-D-ribose 1-diphosphate (R00190, EC 2.4.2.7). Catalysed by adenine phosphoribosyltransferase: apt (i14_0564).
* Adenine => Hypoxanthine. Adenine + H2O <=> Hypoxanthine + Ammonia (R01244, EC 3.5.4.2). Catalysed by adenine deaminase: yicP (i14_4181).
* Hypoxanthine => IMP. IMP + Diphosphate <=> Hypoxanthine + 5-Phospho-alpha-D-ribose 1-diphosphate (R01132, EC 2.4.2.8). Catalysed by hypoxanthine phosphoribosyltransferase: hpt (i14_0141).
* GMP => IMP. IMP + Ammonia + NADP+ <=> GMP + NADPH + H+ (R01134, EC 1.7.1.7). Catalysed by GMP reductase: guaC (i14_0114).
* dGTP => Deoxyguanosine. dGTP + H2O <=> Deoxyguanosine + Triphosphate (R01856, EC 3.1.5.1). Catalysed by dGTPase: dgt (i14_0181).
* dGMP => Deoxyguanosine. dGMP + H2O <=> Deoxyguanosine + Orthophosphate (R01968, EC 3.1.3.5, 3.1.3.89). Catalysed by 5'-nucleotidase: nagD; 5'/3'-nucleotidase: surE; 5'-deoxynucleotidase: yfbR (i14_2631); 5'-nucleotidase / UDP-sugar diphosphatase: ushA.
* Deoxyguanosine <=> Guanine. Deoxyguanosine + Orthophosphate <=> Guanine + 2-Deoxy-D-ribose 1-phosphate (R01969, EC 2.4.2.1). Catalysed by purine-nucleoside phosphorylase: xapA; purine-nucleoside phosphorylase: deoD.
* Guanine => GMP. GMP + Diphosphate <=> Guanine + 5-Phospho-alpha-D-ribose 1-diphosphate (R01229, EC 2.4.2.22, 2.4.2.8). Catalysed by hypoxanthine phosphoribosyltransferase: hpt; xanthine phosphoribosyltransferase: gpt (i14_0363).
* dGMP <=> dGDP. ATP + dGMP <=> ADP + dGDP (R02090, EC 2.7.4.8). Catalysed by guanylate kinase: gmk.
* CMP => Cytosine. CMP + H2O <=> Cytosine + D-Ribose 5-phosphate (R00510, EC 3.2.2.10). Catalysed by pyrimidine/purine-5'-nucleotide nucleosidase: ygdH.
* Cytosine => Uracil. Cytosine + H2O <=> Uracil + Ammonia (R00974, EC 3.5.4.1). Catalysed by cytosine/creatinine deaminase: codA (i14_0440).
* Uracil => UMP. UMP + Diphosphate <=> Uracil + 5-Phospho-alpha-D-ribose 1-diphosphate (R00966, EC 2.4.2.9). Catalysed by uracil phosphoribosyltransferase: upp (i14_2811).
* UMP => Uridine. UMP + H2O <=> Uridine + Orthophosphate (R00963, EC 3.1.3.5, 3.1.3.-). Catalysed by 5'-nucleotidase: nagD; 5'/3'-nucleotidase: surE; pyrimidine 5'-nucleotidase: yjjG (i14_4969); 5'-nucleotidase / UDP-sugar diphosphatase: ushA.
* Uridine => UMP. ATP + Uridine <=> ADP + UMP (R00964, EC 2.7.1.48). Catalysed by uridine kinase: udk (i14_2391).
* UMP => Uracil. UMP + H2O <=> Uracil + D-Ribose 5-phosphate (R12955, EC 3.2.2.10). Catalysed by pyrimidine/purine-5'-nucleotide nucleosidase: ygdH.
* Uridine => UMP. GTP + Uridine <=> GDP + UMP (R00968, EC 2.7.1.48). Catalysed by uridine kinase: udk.
* Uridine => Uracil. Uridine + H2O <=> Uracil + D-Ribose (R01080, EC 3.2.2.8). Catalysed by pyrimidine-specific ribonucleoside hydrolase: rihA (i14_0704); ribosylpyrimidine nucleosidase: rihB (i14_2497).
* Uridine <=> Uracil. Uridine + Orthophosphate <=> Uracil + alpha-D-Ribose 1-phosphate (R01876, EC 2.4.2.2, 2.4.2.3). Catalysed by uridine phosphorylase: udp (i14_4367); purine/pyrimidine-nucleoside phosphorylase: yaiE.
* CMP => Cytidine. CMP + H2O <=> Cytidine + Orthophosphate (R00511, EC 3.1.3.5, 3.1.3.-). Catalysed by 5'-nucleotidase: nagD; 5'/3'-nucleotidase: surE; pyrimidine 5'-nucleotidase: yjjG; 5'-nucleotidase / UDP-sugar diphosphatase: ushA.
* Cytidine => CMP. ATP + Cytidine <=> ADP + CMP (R00513, EC 2.7.1.48). Catalysed by uridine kinase: udk.
* CMP <=> CDP. ATP + CMP <=> ADP + CDP (R00512, EC 2.7.4.25). Catalysed by CMP/dCMP kinase: cmk (i14_0960).
* Cytidine => CMP. GTP + Cytidine <=> GDP + CMP (R00517, EC 2.7.1.48). Catalysed by uridine kinase: udk.
* Cytidine => Uridine. Cytidine + H2O <=> Uridine + Ammonia (R01878, EC 3.5.4.5). Catalysed by cytidine deaminase: cdd (i14_2474).
* Cytidine => Cytosine. Cytidine + H2O <=> Cytosine + D-Ribose (R02137, EC 3.2.2.8). Catalysed by pyrimidine-specific ribonucleoside hydrolase: rihA; ribosylpyrimidine nucleosidase: rihB.
* Cytidine <=> Cytosine. Cytidine + Orthophosphate <=> Cytosine + alpha-D-Ribose 1-phosphate (R02296, EC 2.4.2.2). Catalysed by purine/pyrimidine-nucleoside phosphorylase: yaiE.
* dCTP => dCMP. dCTP + H2O <=> dCMP + Diphosphate (R01668, EC 3.6.1.65). Catalysed by (d)CTP diphosphatase: i14_1979.
* dUMP => dUDP. ATP + dUMP <=> ADP + dUDP (R02098, EC 2.7.4.9). Catalysed by dTMP kinase: tmk.
* dUMP => Deoxyuridine. dUMP + H2O <=> Deoxyuridine + Orthophosphate (R02102, EC 3.1.3.5, 3.1.3.89, 3.1.3.-). Catalysed by 5'-nucleotidase: nagD; 5'/3'-nucleotidase: surE; 5'-deoxynucleotidase: yfbR; pyrimidine 5'-nucleotidase: yjjG; 5'-nucleotidase / UDP-sugar diphosphatase: ushA.
* Deoxyuridine => dUMP. ATP + Deoxyuridine <=> ADP + dUMP (R02099, EC 2.7.1.21). Catalysed by thymidine kinase: tdk (i14_1534).
* dCMP => Deoxycytidine. dCMP + H2O <=> Deoxycytidine + Orthophosphate (R01664, EC 3.1.3.5, 3.1.3.89, 3.1.3.-). Catalysed by 5'-nucleotidase: nagD; 5'/3'-nucleotidase: surE; 5'-deoxynucleotidase: yfbR; pyrimidine 5'-nucleotidase: yjjG; 5'-nucleotidase / UDP-sugar diphosphatase: ushA.
* dCMP <=> dCDP. ATP + dCMP <=> ADP + dCDP (R01665, EC 2.7.4.25). Catalysed by CMP/dCMP kinase: cmk.
* Deoxycytidine => Deoxyuridine. Deoxycytidine + H2O <=> Deoxyuridine + Ammonia (R02485, EC 3.5.4.5). Catalysed by cytidine deaminase: cdd.
* dCTP => dUTP. dCTP + H2O <=> dUTP + Ammonia (R02325, EC 3.5.4.13). Catalysed by dCTP deaminase: dcd (i14_2390).
* dTMP => Thymidine. dTMP + H2O <=> Thymidine + Orthophosphate (R01569, EC 3.1.3.5, 3.1.3.89, 3.1.3.-). Catalysed by 5'-nucleotidase: nagD; 5'/3'-nucleotidase: surE; 5'-deoxynucleotidase: yfbR; pyrimidine 5'-nucleotidase: yjjG; 5'-nucleotidase / UDP-sugar diphosphatase: ushA.
* Thymidine => dTMP. ATP + Thymidine <=> ADP + dTMP (R01567, EC 2.7.1.21). Catalysed by thymidine kinase: tdk.
* dTMP => Thymine. dTMP + H2O <=> Thymine + 2-Deoxy-D-ribose 1-phosphate (R12956, EC 3.2.2.10). Catalysed by pyrimidine/purine-5'-nucleotide nucleosidase: ygdH.
* Thymidine <=> Thymine. Thymidine + Orthophosphate <=> Thymine + 2-Deoxy-D-ribose 1-phosphate (R01570, EC 2.4.2.2, 2.4.2.4). Catalysed by thymidine phosphorylase: deoA (i14_4979); purine/pyrimidine-nucleoside phosphorylase: yaiE.
* dTTP => dTMP. dTTP + H2O <=> dTMP + Diphosphate (R11323, EC 3.6.1.9, 3.6.1.-). Catalysed by nucleoside triphosphate diphosphatase: mazG (i14_3071); nucleoside triphosphate pyrophosphatase: maf (i14_3685).
* Inosine <=> IMP. ATP + Inosine <=> ADP + IMP (R01131, EC 2.7.1.73). Catalysed by inosine kinase: gsk (i14_0572).
* Adenosine <=> Adenine. Adenosine + Orthophosphate <=> Adenine + alpha-D-Ribose 1-phosphate (R01561, EC 2.4.2.1). Catalysed by purine-nucleoside phosphorylase: xapA; purine-nucleoside phosphorylase: deoD; purine-nucleoside/S-methyl-5'-thioadenosine phosphorylase / adenosine deaminase: yfiH; purine/pyrimidine-nucleoside phosphorylase: yaiE.
* Xanthine => Xanthosine 5'-phosphate. Xanthosine 5'-phosphate + Diphosphate <=> Xanthine + 5-Phospho-alpha-D-ribose 1-diphosphate (R02142, EC 2.4.2.22, 2.4.2.8). Catalysed by hypoxanthine phosphoribosyltransferase: hpt; xanthine phosphoribosyltransferase: gpt.
* Xanthosine 5'-phosphate => Xanthosine. Xanthosine 5'-phosphate + H2O <=> Xanthosine + Orthophosphate (R02719, EC 3.1.3.5). Catalysed by 5'-nucleotidase: nagD; 5'/3'-nucleotidase: surE; 5'-nucleotidase / UDP-sugar diphosphatase: ushA.
* Xanthosine <=> Xanthine. Xanthosine + Orthophosphate <=> Xanthine + alpha-D-Ribose 1-phosphate (R02297, EC 2.4.2.1). Catalysed by purine-nucleoside phosphorylase: xapA; purine-nucleoside phosphorylase: deoD; purine/pyrimidine-nucleoside phosphorylase: yaiE.
* ATP => AMP. ATP + H2O <=> AMP + Diphosphate (R00087, EC 3.6.1.9). Catalysed by nucleoside triphosphate diphosphatase: mazG.
* ATP => dATP. ATP + Formate <=> dATP + CO2 + H2O (R11634, EC 1.1.98.6). Catalysed by ribonucleoside-triphosphate reductase (formate): nrdD (i14_4840).
* GTP => GMP. GTP + H2O <=> GMP + Diphosphate (R00426, EC 3.6.1.9). Catalysed by nucleoside triphosphate diphosphatase: mazG.
* GTP => dGTP. GTP + Formate <=> dGTP + CO2 + H2O (R11633, EC 1.1.98.6). Catalysed by ribonucleoside-triphosphate reductase (formate): nrdD.
* UTP => UMP. UTP + H2O <=> UMP + Diphosphate (R00662, EC 3.6.1.9, 3.6.1.-). Catalysed by nucleoside triphosphate diphosphatase: mazG; nucleoside triphosphate pyrophosphatase: maf; UTP pyrophosphatase: ygjP (i14_3534).
* UTP => dUTP. UTP + Formate <=> dUTP + CO2 + H2O (R11635, EC 1.1.98.6). Catalysed by ribonucleoside-triphosphate reductase (formate): nrdD.
* CTP => CMP. CTP + H2O <=> CMP + Diphosphate (R00515, EC 3.6.1.65, 3.6.1.9, 3.6.1.-). Catalysed by nucleoside triphosphate diphosphatase: mazG; nucleoside triphosphate pyrophosphatase: maf; (d)CTP diphosphatase: i14_1979.
* CTP => dCTP. CTP + Formate <=> dCTP + CO2 + H2O (R11636, EC 1.1.98.6). Catalysed by ribonucleoside-triphosphate reductase (formate): nrdD.
* Guanosine <=> GMP. ATP + Guanosine <=> ADP + GMP (R01228, EC 2.7.1.73). Catalysed by inosine kinase: gsk.
* XTP => Xanthosine 5'-phosphate. XTP + H2O <=> Xanthosine 5'-phosphate + Diphosphate (R02720, EC 3.6.1.66). Catalysed by XTP/dITP diphosphohydrolase: yggV (i14_3258).
* dIDP <=> dITP. ATP + dIDP <=> ADP + dITP (R03530, EC 2.7.4.6). Catalysed by nucleoside-diphosphate kinase: ndk.
* dITP => 2'-Deoxyinosine 5'-phosphate. dITP + H2O <=> 2'-Deoxyinosine 5'-phosphate + Diphosphate (R03531, EC 3.6.1.66). Catalysed by XTP/dITP diphosphohydrolase: yggV.
* 2'-Deoxyinosine 5'-phosphate => Deoxyinosine. 2'-Deoxyinosine 5'-phosphate + H2O <=> Deoxyinosine + Orthophosphate (R12958, EC 3.1.3.5, 3.1.3.89). Catalysed by 5'-nucleotidase: nagD; 5'/3'-nucleotidase: surE; 5'-deoxynucleotidase: yfbR; 5'-nucleotidase / UDP-sugar diphosphatase: ushA.
* Deoxyinosine <=> Hypoxanthine. Deoxyinosine + Orthophosphate <=> Hypoxanthine + 2-Deoxy-D-ribose 1-phosphate (R02748, EC 2.4.2.1). Catalysed by purine-nucleoside phosphorylase: xapA; purine-nucleoside phosphorylase: deoD.
* XTP => XDP. XTP + H2O <=> XDP + Orthophosphate (R12589, EC 3.6.1.73). Catalysed by inosine/xanthosine triphosphatase: yjjX (i14_4994).
* ITP => IDP. ITP + H2O <=> IDP + Orthophosphate (R00719, EC 3.6.1.73). Catalysed by inosine/xanthosine triphosphatase: yjjX.
* IDP <=> ITP. ATP + IDP <=> ADP + ITP (R00722, EC 2.7.4.6). Catalysed by nucleoside-diphosphate kinase: ndk.
* dAMP <=> dADP. ATP + dAMP <=> ADP + dADP (R01547, EC 2.7.4.3). Catalysed by adenylate kinase: adk.
* dAMP => Deoxyadenosine. dAMP + H2O <=> Deoxyadenosine + Orthophosphate (R02088, EC 3.1.3.5, 3.1.3.89). Catalysed by 5'-nucleotidase: nagD; 5'/3'-nucleotidase: surE; 5'-deoxynucleotidase: yfbR; 5'-nucleotidase / UDP-sugar diphosphatase: ushA.
* Deoxyadenosine => Deoxyinosine. Deoxyadenosine + H2O <=> Deoxyinosine + Ammonia (R02556, EC 3.5.4.4). Catalysed by adenosine deaminase: add.
* Deoxyadenosine <=> Adenine. Deoxyadenosine + Orthophosphate <=> Adenine + 2-Deoxy-D-ribose 1-phosphate (R02557, EC 2.4.2.1). Catalysed by purine-nucleoside phosphorylase: xapA; purine-nucleoside phosphorylase: deoD.

Name of this pathway: Nucleotide metabolism - Escherichia coli clone D i14
KEGG pathway elc01232
Class: Pathway map

Modules complete in this genome:
* Adenine ribonucleotide biosynthesis, IMP => ADP,ATP (M00049)
* Guanine ribonucleotide biosynthesis, IMP => GDP,GTP (M00050)
* Pyrimidine ribonucleotide biosynthesis, UMP => UDP/UTP,CDP/CTP (M00052)
* Deoxyribonucleotide biosynthesis, ADP/GDP/CDP/UDP => dATP/dGTP/dCTP/dUTP (M00053)
* Pyrimidine deoxyribonucleotide biosynthesis, UDP => dTTP (M00938)
* Guanine ribonucleotide degradation, GMP => Urate (M00959)
* Adenine ribonucleotide degradation, AMP => Urate (M00958)
